One subsystem of AGORA2 Salmonella enterica subsp enterica serovar Enteritidis str 596866 70, a genome-scale metabolic model of Salmonella enterica subsp enterica serovar Enteritidis str 596866 70, version 2.01: 19 reactions and 20 genes.

- D-Fructose 1-phosphate <-> Dihydroxyacetone phosphate + D-Glyceraldehyde in the cytosol. D-Fructose 1-Phosphate D-Glyceraldehyde-3-Phosphate-Lyase (EC 4.1.2.13), encoded by SEEE6670_RS30430.
- L-Fuculose 1-phosphate <-> Dihydroxyacetone phosphate + (S)-lactaldehyde in the cytosol. L-fuculose 1-phosphate aldolase (EC 4.1.2.17), encoded by SEEE6670_RS29955.
- L-Rhamnulose 1-phosphate <-> Dihydroxyacetone phosphate + (S)-lactaldehyde in the cytosol. Rhamnulose-1-phosphate aldolase (EC 4.1.2.19), encoded by SEEE6670_RS32300.
- L-fucose <-> L-fuculose in the cytosol. L-fucose isomerase (EC 5.3.1.25), encoded by SEEE6670_RS29965.
- ATP + L-fuculose -> ADP + L-Fuculose 1-phosphate + H+ in the cytosol. L-fuculokinase (EC 2.7.1.51), encoded by SEEE6670_RS29970.
- ATP + D-Mannose -> ADP + H+ + D-Mannose 6-phosphate in the cytosol. Hexokinase (D-Mannose:ATP) (EC 2.7.1.1, 2.7.1.7), no gene assigned.
- D-Mannose 6-phosphate <-> D-Fructose 6-phosphate in the cytosol. Mannose-6-Phosphate Isomerase (EC 5.3.1.8), encoded by SEEE6670_RS38685 or SEEE6670_RS35740 or SEEE6670_RS38795 or SEEE6670_RS32430.
- D-Mannitol 1-phosphate + NAD+ <-> D-Fructose 6-phosphate + H+ + NADH in the cytosol. mannitol-1-phosphate 5-dehydrogenase (EC 1.1.1.17), encoded by SEEE6670_RS27265.
- NAD+ + D-Sorbitol 6-phosphate <-> D-Fructose 6-phosphate + H+ + NADH in the cytosol. sorbitol-6-phosphate dehydrogenase (EC 1.1.1.140), encoded by SEEE6670_RS33505.
- D-Mannose 1-phosphate <-> D-Mannose 6-phosphate in the cytosol. Phosphomannomutase (EC 5.4.2.8), encoded by SEEE6670_RS38680 or SEEE6670_RS38790.
- GDP + H+ + D-Mannose 1-phosphate -> GDP-alpha-D-mannose(2-) + phosphate in the cytosol. Mannose-1-Phosphate Guanylyltransferase (GDP) (EC 2.7.7.22), encoded by SEEE6670_RS38795 or SEEE6670_RS38685.
- GDP-alpha-D-mannose(2-) -> GDP-4-dehydro-6-deoxy-alpha-D-mannose(2-) + H2O in the cytosol. GDP-D-Mannose Dehydratase (EC 4.2.1.47), encoded by SEEE6670_RS38815.
- GDP-4-dehydro-6-deoxy-alpha-D-mannose(2-) + H+ + NADPH -> GDP-L-fucose(2-) + NADP+ in the cytosol. GDP-L-Fucose Synthase (EC 1.1.1.271), encoded by SEEE6670_RS38810.
- H2O + mannotriose (beta-1,4) <-> D-Galactose + Melibiose in the cytosol. Alpha-galactosidase (EC 3.2.1.22), encoded by SEEE6670_RS29320.
- L-Rhamnose <-> L-Rhamnulose in the cytosol. L-rhamnose isomerase (EC 5.3.1.14), encoded by SEEE6670_RS32305.
- ATP + L-Rhamnulose -> ADP + H+ + L-Rhamnulose 1-phosphate in the cytosol. rhamnulokinase (EC 2.7.1.5), encoded by SEEE6670_RS32310.
- NAD+ + D-glucitol -> D-Fructose + H+ + NADH in the cytosol. D-Sorbitol Dehydrogenase (D-Fructose Producing) (EC 1.1.1.14, 1.1.1.15), no gene assigned.
- ATP + D-Fructose -> ADP + D-Fructose 6-phosphate + H+ in the cytosol. Hexokinase (D-Fructose:ATP) (EC 2.7.1.1, 2.7.1.4), encoded by SEEE6670_RS32410.
- D-glucose <-> D-Fructose in the cytosol. xylose isomerase (EC 5.3.1.5), encoded by SEEE6670_RS27390.

Genes: SEEE6670_RS30430, SEEE6670_RS29965, SEEE6670_RS29970, SEEE6670_RS29955, SEEE6670_RS38810, SEEE6670_RS38815, SEEE6670_RS32410, SEEE6670_RS27265, SEEE6670_RS38795, SEEE6670_RS38685, SEEE6670_RS35740, SEEE6670_RS32430, SEEE6670_RS29320, SEEE6670_RS38680, SEEE6670_RS38790, SEEE6670_RS32305, SEEE6670_RS32310, SEEE6670_RS32300, SEEE6670_RS33505, SEEE6670_RS27390

Subsystem: Fructose and mannose metabolism